Nicotinate and nicotinamide metabolism in Lactobacillus johnsonii ATCC 33200
Subsystem of Lactobacillus johnsonii ATCC 33200 (Tjmoutinho/Lactobacillus), a genome-scale metabolic model of Lactobacillus johnsonii ATCC 33200. It holds 8 reactions and 9 genes.
The model file names no subsystems; reactions are grouped by the subsystem or pathway that their identifiers have in BiGG, VMH, KEGG or MetaCyc, so a group may be only a fragment of its pathway.

1. Nicotinamide amidohydrolase (rxn00938_c), EC 3.5.1.19, 3.5.1.4
   H2O + Nicotinamide → NH3 + Niacin  (cytosol)
   Genes: 525330_._7_._peg_._1822 or 525330_._7_._peg_._203

2. Nicotinate D-ribonucleotide:diphosphate phosphoribosyltransferase (rxn01265_c), EC 2.4.2.11
   PPi + Nicotinate ribonucleotide ⇌ PRPP + Niacin  (cytosol)
   Genes: 525330_._7_._peg_._1791 or 525330_._7_._peg_._1821

3. Nicotinate-nucleotide:pyrophosphate phosphoribosyltransferase (carboxylating) (rxn02402_c), EC 2.4.2.19
   H+ + PRPP + Quinolinate → CO2 + PPi + Nicotinate ribonucleotide  (cytosol)
   Genes: 525330_._7_._peg_._755

4. ATP:nicotinamide-nucleotide adenylyltransferase (rxn02155_c), EC 2.7.7.1, 2.7.7.18
   ATP + Nicotinate ribonucleotide ⇌ PPi + Deamido-NAD  (cytosol)
   Genes: 525330_._7_._peg_._988 or 525330_._7_._peg_._988

5. deamido-NAD+:ammonia ligase (AMP-forming) (rxn00138_c), EC 6.3.1.5, 6.3.5.1
   ATP + NH3 + Deamido-NAD → NAD + PPi + AMP + 2 H+  (cytosol)
   Genes: 525330_._7_._peg_._1792

6. ATP:N-ribosylnicotinamide 5'-phosphotransferase (rxn01671_c), EC 2.7.1.22
   ATP + N-Ribosylnicotinamide ⇌ ADP + H+ + Nicotinamide ribonucleotide  (cytosol)
   Genes: 525330_._7_._peg_._706

7. ATP:nicotinamide-nucleotide adenylyltransferase (rxn00105_c), EC 2.7.7.1, 2.7.7.18
   ATP + Nicotinamide ribonucleotide ⇌ NAD + PPi  (cytosol)
   Genes: 525330_._7_._peg_._988

8. ATP:NAD+ 2'-phosphotransferase (rxn00077_c), EC 2.7.1.23
   ATP + NAD ⇌ NADP + ADP + H+  (cytosol)
   Genes: 525330_._7_._peg_._1038

Genes: 525330_._7_._peg_._755, 525330_._7_._peg_._1822, 525330_._7_._peg_._203, 525330_._7_._peg_._988, 525330_._7_._peg_._1791, 525330_._7_._peg_._1821, 525330_._7_._peg_._706, 525330_._7_._peg_._1038, 525330_._7_._peg_._1792